One subsystem of C_acetobutylicum (DriesClose/Validation-PaRMMoSaHN), a genome-scale metabolic model of an organism or community that the file does not name: 5 reactions and 7 genes.

1. hydrogen-carbonate:L-glutamine amido-ligase (ADP-forming, carbamate-phosphorylating), EC 6.3.5.5, 2.7.2.9
   H2O + 2 ATP + L-Glutamine + H2CO3 => Phosphate + 2 H+ + 2 ADP + L-Glutamate + Carbamoylphosphate  (cytosol)
   Genes: BCPNCO_13450 and BCPNCO_13455
   KEGG R00575; MetaNetX MNXR96485

2. N2-succinyl-L-ornithine:2-oxoglutarate 5-aminotransferase, EC 2.6.1.81
   2-Oxoglutarate + N2-Succinyl-L-ornithine <=> L-Glutamate + N-Succinyl-L-glutamate 5-semialdehyde  (cytosol)
   Genes: BCPNCO_02075 or BCPNCO_07445 or BCPNCO_12225
   KEGG R04217; MetaNetX MNXR104477

3. L-Citrulline:L-aspartate ligase (AMP-forming), EC 6.3.4.5
   ATP + L-Aspartate + Citrulline => PPi + 2 H+ + AMP + L-Argininosuccinate  (cytosol)
   Genes: BCPNCO_05150
   MetaNetX MNXR95949

4. 2-(Nomega-L-arginino)succinate arginine-lyase (fumarate-forming), EC 4.3.2.1
   L-Argininosuccinate <=> Fumarate + L-Arginine  (cytosol)
   Genes: BCPNCO_05155
   MetaNetX MNXR95948

5. rxn07456, EC 6.3.5.5, 2.7.2.9
   NH3 + 2 ATP + H2CO3 => Phosphate + 2 H+ + 2 ADP + Carbamoylphosphate  (cytosol)
   Genes: BCPNCO_13450 and BCPNCO_13455
   KEGG R07641; MetaNetX MNXR96486

Subsystem: ARGSYN-SUCC-PWY